One subsystem of AGORA2 Bacteroides thetaiotaomicron CL09T03C10, a genome-scale metabolic model of Bacteroides thetaiotaomicron CL09T03C10, version 2.01: 13 reactions and 8 genes.

reaction | equation | compartment | EC | gene rule | PMID
1-deoxy-D-xylulose 5-phosphate synthase | Glyceraldehyde 3-phosphate + H+ + Pyruvate => CO2 + 1-deoxy-D-xylulose 5-phosphate | cytosol | 4.1.3.37 | 997888.3.1047.peg or 997888.3.1584.peg | -
1-deoxy-D-xylulose reductoisomerase, reversible | 1-deoxy-D-xylulose 5-phosphate + H+ + NADPH <=> 2-C-methyl-D-erythritol 4-phosphate + NADP+ | cytosol | 1.1.1.267 | HMPREF1057_RS02325 | -
2-C-methyl-D-erythritol 4-phosphate cytidylyltransferase | 2-C-methyl-D-erythritol 4-phosphate + CTP + H+ => 4-(cytidine 5-diphospho)-2-C-methyl-D-erythritol + Diphosphate | cytosol | 2.7.7.60 | HMPREF1057_RS06620 | -
4-(cytidine 5-diphospho)-2-C-methyl-D-erythritol kinase | 4-(cytidine 5-diphospho)-2-C-methyl-D-erythritol + ATP => 2-phospho-4-(cytidine 5-diphospho)-2-C-methyl-D-erythritol + ADP + H+ | cytosol | 2.7.1.148 | HMPREF1057_RS13490 | -
2-C-methyl-D-erythritol 2,4-cyclodiphosphate synthase | 2-phospho-4-(cytidine 5-diphospho)-2-C-methyl-D-erythritol => 2-C-methyl-D-erythritol 2,4-cyclodiphosphate + CMP | cytosol | 4.6.1.12 | HMPREF1057_RS06735 | -
2C-methyl-D-erythritol 2,4 cyclodiphosphate dehydratase | 2-C-methyl-D-erythritol 2,4-cyclodiphosphate + NADH => 1-hydroxy-2-methyl-2-(E)-butenyl 4-diphosphate + H2O + NAD+ | cytosol | 1.17.7.1 | HMPREF1057_RS00455 | -
1-hydroxy-2-methyl-2-(E)-butenyl 4-diphosphate reductase (dmpp) | 1-hydroxy-2-methyl-2-(E)-butenyl 4-diphosphate + H+ + NADH => Dimethylallyl diphosphate + H2O + NAD+ | cytosol | 1.17.1.2 | HMPREF1057_RS02050 | -
4-hydroxy-3-methylbut-2-enyl diphosphate reductase (NADP), reversible | 1-hydroxy-2-methyl-2-(E)-butenyl 4-diphosphate + H+ + NADPH <=> Dimethylallyl diphosphate + H2O + NADP+ | cytosol | 1.17.1.2 | HMPREF1057_RS02050 | -
1-hydroxy-2-methyl-2-(E)-butenyl 4-diphosphate reductase (ipdp) | 1-hydroxy-2-methyl-2-(E)-butenyl 4-diphosphate + H+ + NADH => H2O + Isopentenyl diphosphate + NAD+ | cytosol | 1.17.1.2 | HMPREF1057_RS02050 | -
all-trans-Heptaprenyltransferase | all-trans-Heptaprenyl diphosphate + Isopentenyl diphosphate => all-trans-Octaprenyl diphosphate + Diphosphate | cytosol | 2.5.1.90 | - | -
trans-hexaprenyltranstransferase | all-trans-Hexaprenyl diphosphate + Isopentenyl diphosphate => all-trans-Heptaprenyl diphosphate + Diphosphate | cytosol | 2.5.1.30 | - | -
Hexaprenyl-pyrophosphate-synthase | Farnesyl diphosphate + 3 Isopentenyl diphosphate => all-trans-Hexaprenyl diphosphate + 3 Diphosphate | cytosol | 2.5.1.83 | - | -
isopentenyl-diphosphateNAD(P)+ oxidoreductase | 1-hydroxy-2-methyl-2-(E)-butenyl 4-diphosphate + H+ + NADPH => H2O + Isopentenyl diphosphate + NADP+ | cytosol | 1.17.1.2 | HMPREF1057_RS02050 | -

Genes: HMPREF1057_RS13490, HMPREF1057_RS02050, HMPREF1057_RS02325, 997888.3.1047.peg, 997888.3.1584.peg, HMPREF1057_RS00455, HMPREF1057_RS06735, HMPREF1057_RS06620

Subsystem: Terpenoid backbone biosynthesis